Pyrimidine metabolism in Helicobacter pylori 2017
Subsystem of Path2Models BMID000000142361, a genome-scale metabolic model of Helicobacter pylori 2017. It holds 38 reactions and 34 genes.
The model assigns no subsystems; reactions are grouped by the KEGG pathway of their KEGG reaction, so a group may be only a fragment of its pathway. Arrows are two-way because the pipeline did not curate directions.

- UDP + ADP ⇌ ATP + UMP(2-) in the intracellular. ATP:UMP phosphotransferase (EC 2.7.4.14, 2.7.4.22, 2.7.4.25, 2.7.4.4), encoded by hp2017_0760.
- H2O + UMP(2-) ⇌ uridine + phosphate in the intracellular. Uridine 5'-monophosphate phosphohydrolase (EC 3.1.3.1, 3.1.3.2, 3.1.3.25, 3.1.3.31, 3.1.3.5, 3.1.4.16), encoded by hp2017_0913.
- H(+) + orotidine 5'-phosphate(3-) ⇌ CO(2) + UMP(2-) in the intracellular. orotidine-5'-phosphate carboxy-lyase (UMP-forming) (EC 4.1.1.23), encoded by hp2017_0005.
- orotate + succinate(2-) ⇌ (S)-dihydroorotate + fumarate(2-) in the intracellular. (S)-dihydroorotate:fumarate oxidoreductase (EC 1.3.98.1), encoded by hp2017_0440.
- H2O + (S)-dihydroorotate ⇌ H(+) + N-carbamoyl-L-aspartate(2-) in the intracellular. (S)-dihydroorotate amidohydrolase (EC 3.5.2.3), encoded by hp2017_0273 or hp2017_0568.
- H(+) + N-carbamoyl-L-aspartate(2-) + phosphate ⇌ carbamoyl phosphate(2-) + L-aspartate(1-) in the intracellular. carbamoyl-phosphate:L-aspartate carbamoyltransferase (EC 2.1.3.2), encoded by hp2017_0367.
- H2O + 2 ATP + L-glutamine zwitterion + bicarbonate ⇌ 2 H(+) + carbamoyl phosphate(2-) + 2 ADP + L-glutamate + phosphate in the intracellular. hydrogen-carbonate:L-glutamine amido-ligase (ADP-forming, carbamate-phosphorylating) (EC 6.3.5.5), encoded by hp2017_0902 or hp2017_1193.
- 2 H(+) + CTP(3-) + ADP + L-glutamate + phosphate ⇌ UTP (3-) + H2O + ATP + L-glutamine zwitterion in the intracellular. UTP:L-glutamine amido-ligase (ADP-forming) (EC 6.3.4.2), encoded by hp2017_0348.
- diphosphate(3-) + A 3'-phosphopolynucleotide ⇌ UTP (3-) + A 3'-phosphopolynucleotide in the intracellular. UTP:RNA uridylyltransferase (EC 2.7.7.48, 2.7.7.52, 2.7.7.6), encoded by hp2017_0759 or hp2017_1154 or hp2017_1252.
- UDP + A 3'-phosphopolynucleotide ⇌ A 3'-phosphopolynucleotide + phosphate in the intracellular. polyribonucleotide:phosphate uridylyltransferase (EC 2.7.7.8), encoded by hp2017_1169.
- A 3'-phosphopolynucleotide + CTP(3-) ⇌ diphosphate(3-) + A 3'-phosphopolynucleotide in the intracellular. CTP:RNA cytidylyltransferase (DNA-directed) (EC 2.7.7.48, 2.7.7.6), encoded by hp2017_0759 or hp2017_1154 or hp2017_1252.
- CDP + A 3'-phosphopolynucleotide ⇌ A 3'-phosphopolynucleotide + phosphate in the intracellular. polyribonucleotide:phosphate cytidylyltransferase (EC 2.7.7.8), encoded by hp2017_1169.
- orotate + 5-phosphoribosyl diphosphate ⇌ diphosphate(3-) + orotidine 5'-phosphate(3-) in the intracellular. Orotidine-5'-phosphate:diphosphate phospho-alpha-D-ribosyl-transferase (EC 2.4.2.10), encoded by hp2017_1215.
- diphosphate(3-) + DNA ⇌ dCTP(3-) + DNA in the intracellular. Deoxycytidine triphosphate:DNA deoxynucleotidyltransferase (DNA-directed) (EC 2.7.7.7), encoded by hp2017_0430 or hp2017_0479 or hp2017_0701 or hp2017_1185 or hp2017_1205 or hp2017_1394 or hp2017_1404 or hp2017_1481.
- H(+) + ATP + dCDP ⇌ dCTP(3-) + ADP in the intracellular. ATP:dCDP phosphotransferase (EC 2.7.4.6), encoded by hp2017_0202.
- H(+) + H2O + dCTP(3-) ⇌ NH4(+) + dUTP(3-) in the intracellular. dCTP aminohydrolase (EC 3.5.4.13, 3.5.4.14), encoded by hp2017_1035.
- H2O + dUTP(3-) ⇌ H(+) + diphosphate(3-) + dUMP in the intracellular. dUTP nucleotidohydrolase (EC 3.6.1.19, 3.6.1.23), encoded by hp2017_0844.
- H(+) + (6R)-5,10-methylenetetrahydrofolate + dUMP + NADPH ⇌ dTMP + NADP(+) + (6S)-5,6,7,8-tetrahydrofolate in the intracellular. 5,10-methylenetetrahydrofolate,NADPH:dUMP C-methyltransferase (EC 2.1.1.148), encoded by hp2017_1462.
- dTDP + ADP ⇌ dTMP + ATP in the intracellular. ATP:dTMP phosphotransferase (EC 2.7.4.12, 2.7.4.9), encoded by hp2017_1408.
- H2O + dTMP ⇌ thymidine + phosphate in the intracellular. Thymidylate 5'-phosphohydrolase (EC 3.1.3.35, 3.1.3.5), encoded by hp2017_0913.
- H(+) + thioredoxin disulfide + NADPH ⇌ thioredoxin + NADP(+) in the intracellular. NADPH:oxidized-thioredoxin oxidoreductase (EC 1.6.4.5, 1.8.1.9), encoded by hp2017_0808 or hp2017_1118.
- thioredoxin + UDP ⇌ thioredoxin disulfide + H2O + dUDP in the intracellular. 2'-Deoxyuridine 5'-diphosphate:oxidized-thioredoxin 2'-oxidoreductase (EC 1.17.4.1), encoded by hp2017_0666 or hp2017_1042.
- H(+) + ATP + dUDP ⇌ dUTP(3-) + ADP in the intracellular. ATP:dUDP phosphotransferase (EC 2.7.4.6), encoded by hp2017_0202.
- dUDP + ADP ⇌ dUMP + ATP in the intracellular. ATP:dUMP phosphotransferase (EC 2.7.4.14, 2.7.4.22, 2.7.4.25, 2.7.4.4, 2.7.4.9, 2.7.4.-), encoded by hp2017_1408.
- thioredoxin + CDP ⇌ thioredoxin disulfide + H2O + dCDP in the intracellular. 2'-Deoxycytidine diphosphate:oxidized-thioredoxin 2'-oxidoreductase (EC 1.17.4.1), encoded by hp2017_0666 or hp2017_1042.
- diphosphate(3-) + DNA ⇌ dTTP(3-) + DNA in the intracellular. deoxythymidine triphosphate:DNA deoxynucleotidyltransferase (DNA-directed) (EC 2.7.7.7), encoded by hp2017_0430 or hp2017_0479 or hp2017_0701 or hp2017_1185 or hp2017_1205 or hp2017_1394 or hp2017_1404 or hp2017_1481.
- H(+) + dTDP + ATP ⇌ dTTP(3-) + ADP in the intracellular. ATP:dTDP phosphotransferase (EC 2.7.4.6), encoded by hp2017_0202.
- H(+) + H2O + CTP(3-) ⇌ UTP (3-) + NH4(+) in the intracellular. CTP aminohydrolase (EC 3.5.4.13), encoded by hp2017_1035.
- 2 H(+) + CTP(3-) + ADP + phosphate ⇌ UTP (3-) + NH4(+) + ATP in the intracellular. UTP:ammonia ligase (ADP-forming) (EC 6.3.4.2), encoded by hp2017_0348.
- H(+) + UDP + ATP ⇌ UTP (3-) + ADP in the intracellular. ATP:UDP phosphotransferase (EC 2.7.4.6), encoded by hp2017_0202.
- orotate + a quinol ⇌ a quinone + (S)-dihydroorotate in the intracellular. (S)-dihydroorotate:quinone oxidoreductase (EC 1.3.5.2), encoded by hp2017_0440.
- H(+) + NADH(2-) + orotate ⇌ (S)-dihydroorotate + NAD(+) in the intracellular. (S)-dihydroorotate:NAD+ oxidoreductase (EC 1.3.1.14, 1.3.3.2, 1.3.99.11), encoded by hp2017_0440.
- H(+) + CDP + ATP ⇌ CTP(3-) + ADP in the intracellular. ATP:CDP phosphotransferase (EC 2.7.4.3, 2.7.4.6), encoded by hp2017_0202.
- H2O + CMP ⇌ cytidine + phosphate in the intracellular. Cytidine-5'-monophosphate phosphohydrolase (EC 3.1.3.1, 3.1.3.2, 3.1.3.5), encoded by hp2017_0913.
- H2O + dCMP(2-) ⇌ 2'-deoxycytidine + phosphate in the intracellular. 2'-Deoxycytidine 5'-monophosphate phosphohydrolase (EC 3.1.3.-, 3.1.3.5), encoded by hp2017_0913.
- 2'-deoxyuridine + phosphate ⇌ uracil + 2-deoxy-alpha-D-ribose 1-phosphate(2-) in the intracellular. deoxyuridine:orthophosphate 2-deoxy-D-ribosyltransferase (EC 2.4.2.1, 2.4.2.2, 2.4.2.23, 2.4.2.4), encoded by hp2017_1134.
- H2O + 2',3'-cyclic UMP ⇌ H(+) + 3'-UMP in the intracellular. 2',3'-Cyclic UMP 3'-nucleotidohydrolase (EC 3.1.4.16), encoded by hp2017_0110.
- H2O + 2',3'-cyclic CMP ⇌ H(+) + 3'-CMP in the intracellular. 2',3'-Cyclic CMP 3'-nucleotidohydrolase (EC 3.1.4.16), encoded by hp2017_0110.

Genes: hp2017_0666, hp2017_1042, hp2017_0760, hp2017_1462, hp2017_0902, hp2017_1193, hp2017_0367, hp2017_0273, hp2017_0568, hp2017_0440, hp2017_1215, hp2017_1169, hp2017_0759, hp2017_1154, hp2017_1252, hp2017_0202, hp2017_1035, hp2017_0348, hp2017_0913, hp2017_0808, hp2017_1118, hp2017_0430, hp2017_0479, hp2017_0701, hp2017_1185, hp2017_1205, hp2017_1394, hp2017_1404, hp2017_1481, hp2017_0844, hp2017_1408, hp2017_1134, hp2017_0005, hp2017_0110